One subsystem of KBase model GCF_000024025.1, a genome-scale metabolic model of Catenulispora acidiphila DSM 44928: 3 reactions and 3 genes.
The model file names no subsystems; reactions are grouped by the subsystem or pathway that their identifiers have in BiGG, VMH, KEGG or MetaCyc, so a group may be only a fragment of its pathway.

- O2 + L-Gulonolactone → H2O2 + L-xylo-Hexulonolactone in the cytosol. L-gulono-1,4-lactone:oxygen 2-oxidoreductase (EC 1.1.3.8), encoded by CACI_RS27185.
- L-Ascorbate + H+ ⇌ L-xylo-Hexulonolactone in the cytosol. rxn00449 (EC 1.1.3.8), encoded by CACI_RS27185.
- H+ + 5-Dehydro-4-deoxy-D-glucarate → H2O + CO2 + 2,5-Dioxopentanoate in the cytosol. 5-Dehydro-4-deoxy-D-glucarate hydro-lyase (decarboxylating) (EC 4.2.1.41), encoded by CACI_RS37115 and CACI_RS25500.

Genes: CACI_RS27185, CACI_RS37115, CACI_RS25500

Subsystem: Ascorbate and aldarate metabolism